Path2Models BMID000000142085: Reactions with no subsystem (part 3 of 6)
Organism: Salmonella enterica subsp. enterica serovar Heidelberg str. B182
889 reactions and 583 genes.

286. MNXR24844_i, EC 2.7.7.72
   ATP + a tRNA precursor + 2 CTP(3-) <-> 3 diphosphate(3-) + a tRNA containing a 3' CCA end  (intracellular)
   Genes: MetaCyc_GH9O_3989_MONOMER

287. diphosphate phosphohydrolase (MNXR4373_i), EC 3.6.1.1
   H(+) + 2 phosphate <-> diphosphate(3-) + H2O  (intracellular)
   Genes: MetaCyc_GH9O_5544_MONOMER

288. MNXR20434_i, EC 2.7.7.42
   ATP + a glutamine synthase <-> diphosphate(3-) + adenylyl-glutamine synthase  (intracellular)
   Genes: MetaCyc_GH9O_3986_MONOMER

289. MNXR62077_i, EC 6.2.1.17
   diphosphate(3-) + AMP + propanoyl-CoA <-> CoA + ATP + propionate  (intracellular)
   Genes: MetaCyc_GH9O_3218_MONOMER

290. MNXR63654_i
   H(+) + CoA + ATP + NADPH + 3-hydroxypropanoate <-> diphosphate(3-) + AMP + H2O + NADP(+) + propanoyl-CoA  (intracellular)
   Genes: MetaCyc_GH9O_3218_MONOMER

291. MNXR63834_i, EC 2.3.1.176
   CoA + 3α,7α-dihydroxy-24-oxo-5β-cholestanoyl CoA <-> chenodeoxycholoyl-CoA + propanoyl-CoA  (intracellular)
   Genes: MetaCyc_GH9O_576_MONOMER or MetaCyc_GH9O_4928_MONOMER

292. MNXR61505_i, EC 2.3.1.176
   CoA + 3alpha,7alpha,12alpha-trihydroxy-24-oxo-5beta-cholestan-26-oyl-CoA(4-) <-> choloyl-CoA + propanoyl-CoA  (intracellular)
   Genes: MetaCyc_GH9O_576_MONOMER or MetaCyc_GH9O_4928_MONOMER

293. MNXR62082_i, EC 2.3.1.-
   phosphate + propanoyl-CoA <-> CoA + propanoyl phosphate  (intracellular)
   Genes: MetaCyc_GH9O_1055_MONOMER

294. MNXR61478_i, EC 2.3.3.5
   H2O + oxaloacetate + propanoyl-CoA <-> H(+) + CoA + (2S,3S)-2-methylcitrate(3-)  (intracellular)
   Genes: MetaCyc_GH9O_3220_MONOMER

295. MNXR34061_i, EC 4.2.1.117
   H2O + trans-2-methylaconitate <-> (2S,3S)-2-methylcitrate(3-)  (intracellular)
   Genes: MetaCyc_GH9O_3219_MONOMER

296. MNXR33677_i, EC 4.2.1.79
   (Z)-but-2-ene-1,2,3-tricarboxylate + H2O <-> (2S,3S)-2-methylcitrate(3-)  (intracellular)
   Genes: MetaCyc_GH9O_3219_MONOMER

297. MNXR63690_i, EC 1.3.1.84
   H(+) + NADPH + acryloyl-CoA(4-) <-> NADP(+) + propanoyl-CoA  (intracellular)
   Genes: MetaCyc_GH9O_3218_MONOMER

298. MNXR61996_i, EC 2.3.1.-
   formate + propanoyl-CoA <-> CoA + 2-oxobutanoate  (intracellular)
   Genes: MetaCyc_GH9O_4034_MONOMER

299. MNXR62625_i, EC 2.3.1.9
   CoA + β-ketovaleryl-CoA <-> acetyl-CoA(4-) + propanoyl-CoA  (intracellular)
   Genes: MetaCyc_GH9O_3749_MONOMER

300. MNXR62028_i, EC 2.3.1.9
   CoA + 2-methylacetoacetyl-CoA(4-) <-> acetyl-CoA(4-) + propanoyl-CoA  (intracellular)
   Genes: MetaCyc_GH9O_3749_MONOMER

301. MNXR62675_i, EC 1.2.1.-
   H(+) + NADH(2-) + propanoyl-CoA <-> CoA + NAD(+) + propanal  (intracellular)
   Genes: MetaCyc_GH9O_1051_MONOMER

302. MNXR22689_i, EC 1.1.1.1
   H(+) + NADH(2-) + 3-indoleglycolaldehyde <-> NAD(+) + indole-3-glycol  (intracellular)
   Genes: MetaCyc_GH9O_1491_MONOMER or MetaCyc_GH9O_1728_MONOMER or MetaCyc_GH9O_2684_MONOMER

303. (S)-3-methyl-2-oxopentanoate:NAD+ 2-oxidoreductase (CoA-methylbutanoylating) (MNXR32040_i), EC 1.2.1.-, 1.2.1.25
   CoA + (S)-3-methyl-2-oxovalerate + NAD(+) <-> NADH(2-) + CO(2) + 2-methylbutanoyl-CoA  (intracellular)
   Genes: MetaCyc_GH9O_191_MONOMER

304. MNXR37192_i, EC 2.3.1.168
   2-methylbutanoyl-CoA + an [apo BCAA dehydrogenase E2 protein] N6-dihydrolipoyl-L-lysine <-> [lipoamide acyltransferase] N6-S-[2-methylbutanoyl]dihydrolipoyl-L-lysine + CoA  (intracellular)

305. MNXR20554_i, EC 1.2.4.4
   (S)-3-methyl-2-oxovalerate + an [apo BCAA dehydrogenase E2 protein] N6-lipoyl-L-lysine <-> [lipoamide acyltransferase] N6-S-[2-methylbutanoyl]dihydrolipoyl-L-lysine + CO(2)  (intracellular)

306. MNXR62335_i, EC 1.1.5.6
   H(+) + an electron-transfer-related quinone + formate <-> CO(2) + an electron-transfer-related quinol  (intracellular)
   Genes: MetaCyc_GH9O_1727_MONOMER

307. MNXR49244_i, EC 1.1.5.-
   pyruvate + an electron-transfer-related quinol <-> an electron-transfer-related quinone + (R)-lactate  (intracellular)
   Genes: MetaCyc_GH9O_850_MONOMER or MetaCyc_GH9O_1622_MONOMER

308. MNXR49238_i, EC 1.4.5.-
   NH4(+) + pyruvate + an electron-transfer-related quinol <-> D-alanine zwitterion + H2O + an electron-transfer-related quinone  (intracellular)

309. MNXR62325_i, EC 1.4.5.1
   H2O + an electron-transfer-related quinone + a D-amino acid <-> NH4(+) + a 2-oxocarboxylate + an electron-transfer-related quinol  (intracellular)
   Genes: MetaCyc_GH9O_1414_MONOMER

310. MNXR49865_i, EC 1.1.5.3
   glycerone phosphate + an electron-transfer-related quinol <-> an electron-transfer-related quinone + sn-glycerol 3-phosphate(2-)  (intracellular)
   Genes: MetaCyc_GH9O_696_MONOMER or MetaCyc_GH9O_697_MONOMER or MetaCyc_GH9O_698_MONOMER or MetaCyc_GH9O_4370_MONOMER

311. MNXR62064_i, EC 2.7.8.20
   an MDO-6-(glycerophospho)-D-glucose + 1,2-diacyl-sn-glycerol <-> an MDO-O-glucose + sn-glycerol 3-phosphate(2-)  (intracellular)
   Genes: MetaCyc_GH9O_5703_MONOMER

312. RXN-13805
   hexadecanedioyl-CoA: C37H60N7O19P3S + sn-glycerol 3-phosphate(2-) <-> CoA + 1-C16:0-DCA-2-LPA: C19H35O9P  (intracellular)
   Genes: MetaCyc_GH9O_3992_MONOMER or MetaCyc_GH9O_5207_MONOMER

313. MNXR55516_i, EC 1.1.5.3, 1.1.99.5
   Ubiquinone-8 + sn-glycerol 3-phosphate(2-) <-> ubiquinol-8 + glycerone phosphate  (intracellular)
   Genes: MetaCyc_GH9O_696_MONOMER or MetaCyc_GH9O_697_MONOMER or MetaCyc_GH9O_698_MONOMER or MetaCyc_GH9O_4370_MONOMER

314. acyl-ACP:sn-glycerol-3-phosphate 1-O-acyltransferase (MNXR61130_i), EC 2.3.1.15
   sn-glycerol 3-phosphate(2-) + acyl-[acyl-carrier protein] <-> 1-acyl-sn-glycerol 3-phosphate + holo-[acyl-carrier protein]  (intracellular)
   Genes: MetaCyc_GH9O_3992_MONOMER or MetaCyc_GH9O_5207_MONOMER

315. acyl-ACP:1-acyl-sn-glycerol-3-phosphate 2-O-acyltransferase (MNXR61131_i), EC 2.3.1.51
   a 1,2-diacylglycerol-3-phosphate + holo-[acyl-carrier protein] <-> 1-acyl-sn-glycerol 3-phosphate + acyl-[acyl-carrier protein]  (intracellular)

316. RXN-13835
   acyl-[acyl-carrier protein] + a reduced flavodoxin + dioxygen <-> a 7-hydroxy-long-chain acyl-[acp]: + an oxidized flavodoxin + H2O  (intracellular)

317. MNXR24365_i
   H2O + dATP + an oxidized flavodoxin <-> ATP + a reduced flavodoxin  (intracellular)

318. MNXR24366_i
   H2O + dGTP(3-) + an oxidized flavodoxin <-> a reduced flavodoxin + GTP  (intracellular)

319. MNXR62120_i
   H2O + 2'-deoxyribonucleoside triphosphate + an oxidized flavodoxin <-> a reduced flavodoxin + ribonucleoside triphosphate  (intracellular)
   Genes: MetaCyc_GH9O_5592_MONOMER

320. RXN-13837
   7-oxoheptanoyl-[acyl-carrier-protein]: + an oxidized flavodoxin + H2O <-> a pimelyl-[acp] + a reduced flavodoxin + H(+)  (intracellular)

321. RXN-13834
   acyl-[acyl-carrier protein] + 2 a reduced flavodoxin + 3 dioxygen <-> a pimelyl-[acp] + an n-alkanal + 2 an oxidized flavodoxin + 3 H2O + H(+)  (intracellular)

322. RXN-13991
   a 7,8-dihydroxy-long-chain acyl-[acp]: + dioxygen + a reduced flavodoxin <-> 7-oxoheptanoyl-[acyl-carrier-protein]: + an n-alkanal + 2 H2O + an oxidized flavodoxin  (intracellular)

323. RXN-13836
   a 7-hydroxy-long-chain acyl-[acp]: + a reduced flavodoxin + dioxygen <-> a 7,8-dihydroxy-long-chain acyl-[acp]: + an oxidized flavodoxin + H2O  (intracellular)

324. MNXR24363_i
   H2O + dCTP(3-) + an oxidized flavodoxin <-> a reduced flavodoxin + CTP(3-)  (intracellular)

325. MNXR24364_i
   H2O + an oxidized flavodoxin + dUTP(3-) <-> UTP (3-) + a reduced flavodoxin  (intracellular)

326. MNXR24870_i, EC 2.7.7.59
   diphosphate(3-) + a uridylylated PII protein <-> a PII protein + UTP (3-)  (intracellular)
   Genes: MetaCyc_GH9O_272_MONOMER

327. MNXR14429_i, EC 3.1.3.2, 3.6.1.29, 3.6.1.5
   H(+) + 2 H(+) + UMP(2-) + 2 phosphate <-> UTP (3-) + 2 H2O  (intracellular)

328. MNXR9881_i, EC 3.6.1.5
   2 H2O + CTP(3-) <-> H(+) + 2 H(+) + CMP + 2 phosphate  (intracellular)

329. MNXR14612_i, EC 2.7.7.48, 2.7.7.6
   diphosphate(3-) + RNA <-> RNA + ribonucleoside triphosphate  (intracellular)
   Genes: MetaCyc_GH9O_4246_MONOMER or MetaCyc_GH9O_5131_MONOMER or MetaCyc_GH9O_5132_MONOMER

330. MNXR17217_i, EC 2.7.7.56, 2.7.7.8
   RNA + ribonucleoside diphosphate <-> RNA + phosphate  (intracellular)
   Genes: MetaCyc_GH9O_4083_MONOMER or MetaCyc_GH9O_3989_MONOMER

331. MNXR61660_i, EC 3.1.27.1, 3.1.27.5
   RNA + H2O <-> a 3' phosphooligonucleotide + nucleoside 3'-phosphate  (intracellular)
   Genes: MetaCyc_GH9O_666_MONOMER or MetaCyc_GH9O_1884_MONOMER or MetaCyc_GH9O_2936_MONOMER or MetaCyc_GH9O_4188_MONOMER

332. 3'-Ribonucleotide phosphohydrolase (MNXR56444_i), EC 3.1.3.31, 3.1.3.6
   H2O + nucleoside 3'-phosphate <-> ribonucleoside + phosphate  (intracellular)
   Genes: MetaCyc_GH9O_5530_MONOMER

333. Nucleotide phosphohydrolase (MNXR48454_i), EC 3.1.3.31
   H2O + a nucleotide <-> ribonucleoside + phosphate  (intracellular)
   Genes: MetaCyc_GH9O_5725_MONOMER

334. 5'-ribonucleotide phosphohydrolase (MNXR36394_i), EC 3.1.3.31, 3.1.3.5
   H2O + a nucleoside monophosphate <-> ribonucleoside + phosphate  (intracellular)
   Genes: MetaCyc_GH9O_2858_MONOMER or MetaCyc_GH9O_3066_MONOMER

335. Nucleoside-2',3'-cyclic-phosphate 3'-nucleotidohydrolase (MNXR56468_i), EC 3.1.4.16
   H2O + a nucleoside 2',3'-cyclic phosphate <-> H(+) + nucleoside 3'-phosphate  (intracellular)
   Genes: MetaCyc_GH9O_3989_MONOMER or MetaCyc_GH9O_5530_MONOMER

336. MNXR36946_i, EC 3.6.1.19
   H2O + ribonucleoside triphosphate <-> H(+) + diphosphate(3-) + a nucleoside monophosphate  (intracellular)
   Genes: MetaCyc_GH9O_170_MONOMER or MetaCyc_GH9O_3658_MONOMER

337. MNXR61637_i, EC 3.1.11.6
   H2O + single-stranded DNA <-> a single-stranded oligodeoxyribonucleotide + a nucleoside monophosphate  (intracellular)
   Genes: MetaCyc_GH9O_431_MONOMER or MetaCyc_GH9O_3152_MONOMER

338. MNXR36846_i, EC 3.1.11.2
   DNA <-> DNA + a nucleoside monophosphate  (intracellular)
   Genes: MetaCyc_GH9O_2039_MONOMER

339. MNXR61670_i, EC 3.1.4.1
   H2O + oligonucleotide <-> a nucleoside monophosphate + oligonucleotide  (intracellular)
   Genes: MetaCyc_GH9O_966_MONOMER

340. MNXR61634_i, EC 3.1.11.1
   H2O + DNA <-> DNA + a nucleoside monophosphate  (intracellular)
   Genes: MetaCyc_GH9O_966_MONOMER

341. MNXR37998_i, EC 3.1.13.1
   a tRNA precursor with a 5' extension and a long 3' trailer <-> a tRNA precursor with a 5' extension and a short 3' extension + a nucleoside monophosphate  (intracellular)
   Genes: MetaCyc_GH9O_666_MONOMER or MetaCyc_GH9O_1550_MONOMER or MetaCyc_GH9O_1884_MONOMER or MetaCyc_GH9O_4188_MONOMER

342. MNXR24313_i, EC 3.1.26.12
   a polycistronic tRNA precursor <-> a tRNA precursor with a 5' extension and a short 3' extension + a polycistronic tRNA precursor  (intracellular)
   Genes: MetaCyc_GH9O_666_MONOMER or MetaCyc_GH9O_1884_MONOMER or MetaCyc_GH9O_2337_MONOMER or MetaCyc_GH9O_4188_MONOMER

343. MNXR24306_i, EC 3.1.26.12
   a polycistronic tRNA precursor <-> a polycistronic tRNA precursor + a tRNA precursor with a 5' extension and a long 3' trailer  (intracellular)
   Genes: MetaCyc_GH9O_666_MONOMER or MetaCyc_GH9O_1884_MONOMER or MetaCyc_GH9O_2337_MONOMER or MetaCyc_GH9O_4188_MONOMER

344. MNXR36848_i, EC 3.1.13.1
   a nucleoside monophosphate <-> RNase II degradation substrate mRNA  (intracellular)
   Genes: MetaCyc_GH9O_666_MONOMER or MetaCyc_GH9O_1550_MONOMER or MetaCyc_GH9O_1884_MONOMER or MetaCyc_GH9O_4188_MONOMER

345. MNXR61738_i, EC 3.2.2.21
   DNA + an alkylated nucleobase <-> an alkylated DNA + H2O  (intracellular)
   Genes: MetaCyc_GH9O_900_MONOMER

346. GTP:GTP guanylyltransferase (MNXR8828_i), EC 2.7.7.65
   2 diphosphate(3-) + c-di-GMP(2-) <-> 2 GTP  (intracellular)
   Genes: MetaCyc_GH9O_3198_MONOMER

347. MNXR63935_i, EC 2.5.1.75
   Dimethylallyl diphosphate + polynucleotide <-> diphosphate(3-) + a tRNA containing N6-dimethylallyladenosine  (intracellular)
   Genes: MetaCyc_GH9O_5482_MONOMER

348. MNXR62670_i, EC 6.2.1.3
   2 H(+) + 3-oxocholest-4-en-26-oate + CoA + ATP <-> diphosphate(3-) + AMP + 3-oxocholest-4-en-26-oyl-CoA  (intracellular)
   Genes: MetaCyc_GH9O_1395_MONOMER

349. MNXR22341_i, EC 6.2.1.3
   diphosphate(3-) + AMP + 3-[(3aS,4S,7aS)-7a-methyl-1,5-dioxo-octahydro-1H-inden-4-yl]propanoyl-CoA <-> CoA + ATP + 9,17-dioxo-1,2,3,4,10,19-hexanorandrostan-5-oate  (intracellular)
   Genes: MetaCyc_GH9O_1395_MONOMER

350. RXN66-484
   pristanate + CoA + ATP <-> pristanoyl-CoA + diphosphate(3-) + AMP  (intracellular)
   Genes: MetaCyc_GH9O_1395_MONOMER

351. RXN66-480
   phytenate: C20H37O2 + ATP + CoA <-> phytenoyl-CoA: C41H68N7O17P3S + AMP + diphosphate(3-)  (intracellular)
   Genes: MetaCyc_GH9O_1395_MONOMER

352. MNXR64149_i, EC 6.2.1.-
   diphosphate(3-) + AMP + a straight chain 2,3,4-saturated fatty acyl CoA <-> CoA + ATP + a straight chain 2,3,4-saturated fatty acid  (intracellular)
   Genes: MetaCyc_GH9O_1395_MONOMER

353. MNXR2010_i, EC 6.2.1.3
   diphosphate(3-) + AMP + oleoyl-CoA(4-) <-> CoA + ATP + oleate  (intracellular)
   Genes: MetaCyc_GH9O_1395_MONOMER

354. MNXR22988_i, EC 6.2.1.3
   diphosphate(3-) + AMP + acyl-CoA <-> CoA + ATP + oleate  (intracellular)
   Genes: MetaCyc_GH9O_1395_MONOMER

355. MNXR2041_i, EC 6.2.1.2, 6.2.1.3
   diphosphate(3-) + AMP + octanoyl-CoA(4-) <-> CoA + ATP + octanoate  (intracellular)
   Genes: MetaCyc_GH9O_1395_MONOMER

356. MNXR37668_i, EC 6.2.1.20
   ATP + octanoate + holo-[acyl-carrier protein] <-> diphosphate(3-) + AMP + an octanoyl-[acp]  (intracellular)
   Genes: MetaCyc_GH9O_3736_MONOMER

357. MNXR37882_i, EC 2.3.1.41
   CO(2) + a 3-oxo-decanoyl-[acp] + holo-[acyl-carrier protein] <-> an octanoyl-[acp] + a malonyl-[acp]  (intracellular)

358. MNXR63989_i, EC 2.3.1.181
   an octanoyl-[acp] + lipoylprotein <-> a [lipoyl-carrier protein] N6-octanoyl-L-lysine + holo-[acyl-carrier protein]  (intracellular)
   Genes: MetaCyc_GH9O_2911_MONOMER

359. MNXR63877_i
   ATP + octanoate + lipoylprotein <-> diphosphate(3-) + AMP + a [lipoyl-carrier protein] N6-octanoyl-L-lysine  (intracellular)

360. MNXR63990_i, EC 2.8.1.8
   2 5'-deoxyadenosine + 2 L-methionine zwitterion + a [lipoyl-carrier protein] N6-lipoyl-L-lysine <-> 2 S-adenosyl-L-methionine + a [lipoyl-carrier protein] N6-octanoyl-L-lysine + 2 hydrogen sulfide  (intracellular)
   Genes: MetaCyc_GH9O_2915_MONOMER

361. MNXR62408_i, EC 2.1.1.185
   H(+) + 2-O-methylguanosine2251 in 23S rRNA + S-adenosyl-L-homocysteine <-> guanosine2251 in 23S rRNA + S-adenosyl-L-methionine  (intracellular)
   Genes: MetaCyc_GH9O_5492_MONOMER

362. S-adenosyl-L-methionine:uroporphyrinogen-III C-methyltransferase (MNXR5475_i), EC 2.1.1.107
   H(+) + S-adenosyl-L-homocysteine + precorrin-1(8-) <-> S-adenosyl-L-methionine + uroporphyrinogen III(8-)  (intracellular)
   Genes: MetaCyc_GH9O_4317_MONOMER or MetaCyc_GH9O_4874_MONOMER

363. MNXR6043_i, EC 2.1.1.107
   S-adenosyl-L-homocysteine + precorrin-2(7-) <-> S-adenosyl-L-methionine + precorrin-1(8-)  (intracellular)
   Genes: MetaCyc_GH9O_4874_MONOMER

364. MNXR5286_i, EC 2.1.1.107
   H(+) + 2 S-adenosyl-L-homocysteine + precorrin-2(7-) <-> 2 S-adenosyl-L-methionine + uroporphyrinogen III(8-)  (intracellular)
   Genes: MetaCyc_GH9O_4874_MONOMER

365. S-adenosyl-L-methionine:tRNA 5-methylaminomethyl-2-thiouridine methyltransferase (MNXR59168_i), EC 2.1.1.61
   H(+) + S-adenosyl-L-homocysteine + tRNA containing 5-methylaminomethyl-2-thiouridylate <-> S-adenosyl-L-methionine + a tRNA containing 5-aminomethyl-2-thiouridine  (intracellular)
   Genes: MetaCyc_GH9O_589_MONOMER

366. MNXR57386_i, EC 2.1.1.171
   H(+) + N2-methylguanine966 in 16S rRNA + S-adenosyl-L-homocysteine <-> guanine966 in 16S rRNA + S-adenosyl-L-methionine  (intracellular)
   Genes: MetaCyc_GH9O_4426_MONOMER

367. MNXR24845_i, EC 2.1.1.33
   S-adenosyl-L-homocysteine + N7-methylguanine46 in tRNA <-> guanine46 in tRNA + S-adenosyl-L-methionine  (intracellular)
   Genes: MetaCyc_GH9O_3865_MONOMER

368. MNXR63937_i
   S-adenosyl-L-homocysteine + a protein containing methylthiolated aspartate <-> S-adenosyl-L-methionine + protein polypeptide chain  (intracellular)
   Genes: MetaCyc_GH9O_2642_MONOMER

369. MNXR61742_i, EC 3.4.11.15, 3.4.11.20, 3.4.11.21, 3.4.11.3, 3.4.11.6, 3.4.18.1, 3.4.21.-, 3.4.21.1, 3.4.21.10, 3.4.21.100, 3.4.21.102, 3.4.21.103, 3.4.21.106, 3.4.21.107, 3.4.21.108, 3.4.21.109, 3.4.21.112, 3.4.21.117, 3.4.21.118, 3.4.21.12, 3.4.21.19, 3.4.21.2, 3.4.21.20, 3.4.21.25, 3.4.21.26, 3.4.21.3, 3.4.21.34, 3.4.21.35, 3.4.21.36, 3.4.21.37, 3.4.21.39, 3.4.21.4, 3.4.21.48, 3.4.21.49, 3.4.21.50, 3.4.21.53, 3.4.21.57, 3.4.21.59, 3.4.21.61, 3.4.21.62, 3.4.21.63, 3.4.21.64, 3.4.21.65, 3.4.21.66, 3.4.21.67, 3.4.21.70, 3.4.21.71, 3.4.21.76, 3.4.21.78, 3.4.21.79, 3.4.21.80, 3.4.21.81, 3.4.21.82, 3.4.21.90, 3.4.21.91, 3.4.21.92, 3.4.21.93, 3.4.21.94, 3.4.21.96, 3.4.21.97, 3.4.21.99, 3.4.22.1, 3.4.22.10, 3.4.22.15, 3.4.22.16, 3.4.22.2, 3.4.22.25, 3.4.22.27, 3.4.22.3, 3.4.22.30, 3.4.22.31, 3.4.22.32, 3.4.22.33, 3.4.22.34, 3.4.22.35, 3.4.22.37, 3.4.22.38, 3.4.22.39, 3.4.22.41, 3.4.22.42, 3.4.22.43, 3.4.22.44, 3.4.22.46, 3.4.22.47, 3.4.22.48, 3.4.22.50, 3.4.22.51, 3.4.22.52, 3.4.22.6, 3.4.22.67, 3.4.22.7, 3.4.22.8, 3.4.23.1, 3.4.23.12, 3.4.23.16, 3.4.23.18, 3.4.23.19, 3.4.23.2, 3.4.23.20, 3.4.23.21, 3.4.23.22, 3.4.23.23, 3.4.23.24, 3.4.23.25, 3.4.23.26, 3.4.23.28, 3.4.23.29, 3.4.23.3, 3.4.23.30, 3.4.23.31, 3.4.23.32, 3.4.23.34, 3.4.23.40, 3.4.23.41, 3.4.23.42, 3.4.23.44, 3.4.23.47, 3.4.23.49, 3.4.23.5, 3.4.24.1, 3.4.24.11, 3.4.24.12, 3.4.24.15, 3.4.24.17, 3.4.24.18, 3.4.24.20, 3.4.24.21, 3.4.24.22, 3.4.24.23, 3.4.24.24, 3.4.24.25, 3.4.24.26, 3.4.24.27, 3.4.24.28, 3.4.24.29, 3.4.24.30, 3.4.24.31, 3.4.24.33, 3.4.24.34, 3.4.24.35, 3.4.24.36, 3.4.24.37, 3.4.24.38, 3.4.24.39, 3.4.24.40, 3.4.24.41, 3.4.24.42, 3.4.24.43, 3.4.24.44, 3.4.24.45, 3.4.24.46, 3.4.24.47, 3.4.24.48, 3.4.24.49, 3.4.24.50, 3.4.24.51, 3.4.24.52, 3.4.24.53, 3.4.24.54, 3.4.24.6, 3.4.24.60, 3.4.24.61, 3.4.24.62, 3.4.24.63, 3.4.24.65, 3.4.24.66, 3.4.24.67, 3.4.24.69, 3.4.24.72, 3.4.24.73, 3.4.24.74, 3.4.24.78, 3.4.24.81, 3.4.24.83, 3.4.24.85, 3.4.25.1, 5.3.4.1
   protein polypeptide chain <-> a peptide  (intracellular)
   Genes: MetaCyc_GH9O_4106_MONOMER or MetaCyc_GH9O_3119_MONOMER or MetaCyc_GH9O_396_MONOMER or MetaCyc_GH9O_4368_MONOMER or MetaCyc_GH9O_568_MONOMER or MetaCyc_GH9O_887_MONOMER or MetaCyc_GH9O_1288_MONOMER or MetaCyc_GH9O_1526_MONOMER or MetaCyc_GH9O_2045_MONOMER or MetaCyc_GH9O_4075_MONOMER or MetaCyc_GH9O_4186_MONOMER or MetaCyc_GH9O_2485_MONOMER

370. MNXR61756_i, EC 3.4.14.2, 3.4.14.4, 3.4.15.1, 3.4.15.4, 3.4.15.5
   H2O + oligopeptide <-> a peptide + dipeptide  (intracellular)
   Genes: MetaCyc_GH9O_1794_MONOMER

371. MNXR61746_i, EC 3.4.11.4
   H2O + tripeptide <-> an L-amino acid + dipeptide  (intracellular)
   Genes: MetaCyc_GH9O_2284_MONOMER

372. MNXR36926_i, EC 3.4.13.9
   L-proline + an L-amino acid <-> a dipeptide with proline at carboxy terminal + H2O  (intracellular)
   Genes: MetaCyc_GH9O_4930_MONOMER

373. MNXR37938_i, EC 3.4.19.-
   aspartate(1-) + an L-amino acid <-> β-aspartyl dipeptide + H2O  (intracellular)
   Genes: MetaCyc_GH9O_5666_MONOMER

374. MNXR61739_i, EC 3.4.11.1, 3.4.11.14, 3.4.11.16, 3.4.11.9, 3.4.16.5, 3.4.17.1, 3.4.17.18, 3.4.17.19
   H2O + a peptide <-> an L-amino acid + a peptide  (intracellular)
   Genes: MetaCyc_GH9O_5624_MONOMER or MetaCyc_GH9O_3801_MONOMER

375. MNXR61958_i, EC 2.3.2.2
   5-L-glutamyl amino acid + a peptide <-> a (5-L-glutamyl)-L-peptide + an L-amino acid  (intracellular)
   Genes: MetaCyc_GH9O_4401_MONOMER

376. MNXR61741_i, EC 3.4.11.-, 3.4.11.13, 3.4.11.22, 3.4.11.23
   H2O + protein polypeptide chain <-> an L-amino acid + a peptide  (intracellular)
   Genes: MetaCyc_GH9O_396_MONOMER

377. MNXR61806_i, EC 3.4.24.32, 3.5.1.28
   H2O + peptidoglycan <-> N-acetylmuramate + a peptide  (intracellular)
   Genes: MetaCyc_GH9O_502_MONOMER or MetaCyc_GH9O_3511_MONOMER or MetaCyc_GH9O_3713_MONOMER or MetaCyc_GH9O_5480_MONOMER

378. MNXR61783_i, EC 3.4.21.83, 3.4.24.16, 3.4.24.70
   oligopeptide <-> a peptide  (intracellular)
   Genes: MetaCyc_GH9O_4451_MONOMER or MetaCyc_GH9O_568_MONOMER or MetaCyc_GH9O_887_MONOMER or MetaCyc_GH9O_1288_MONOMER or MetaCyc_GH9O_1526_MONOMER or MetaCyc_GH9O_2045_MONOMER or MetaCyc_GH9O_4075_MONOMER or MetaCyc_GH9O_4186_MONOMER

379. MNXR61786_i, EC 3.4.21.89
   H2O + a peptide with a leader sequence <-> a leader sequence + a peptide  (intracellular)
   Genes: MetaCyc_GH9O_343_MONOMER

380. MNXR61744_i, EC 3.4.11.18
   H2O + a protein with N-terminal methionine <-> L-methionine zwitterion + a peptide  (intracellular)
   Genes: MetaCyc_GH9O_274_MONOMER

381. MNXR57577_i, EC 4.1.99.17
   3 H(+) + 5'-deoxyadenosine + formate + L-methionine zwitterion + 4-amino-2-methyl-5-phosphonatomethylpyrimidine(2-) + carbon monoxide <-> S-adenosyl-L-methionine + 5-amino-1-(5-phosphonato-D-ribosyl)imidazol-3-ium  (intracellular)
   Genes: MetaCyc_GH9O_5143_MONOMER

382. MNXR57392_i, EC 2.1.1.178
   H(+) + 5-methylcytosine1407 in 16S rRNA + S-adenosyl-L-homocysteine <-> cytosine1407 in 16S rRNA + S-adenosyl-L-methionine  (intracellular)
   Genes: MetaCyc_GH9O_1357_MONOMER

383. MNXR1632_i, EC 2.1.1.64
   H(+) + S-adenosyl-L-homocysteine + ubiquinol-8 <-> S-adenosyl-L-methionine + 3-demethylubiquinol-8  (intracellular)
   Genes: MetaCyc_GH9O_708_MONOMER

384. MNXR61903_i, EC 2.1.1.80
   S-adenosyl-L-methionine + peptidyl-glutamate <-> a protein-L-glutamate--O5-methyl-ester + S-adenosyl-L-homocysteine  (intracellular)
   Genes: MetaCyc_GH9O_1240_MONOMER

385. MNXR62022_i, EC 3.1.1.61
   methanol + peptidyl-glutamate <-> a protein-L-glutamate--O5-methyl-ester + H2O  (intracellular)
   Genes: MetaCyc_GH9O_1241_MONOMER

386. RXN-13826
   precorrin-7: C44H52N4O14 + S-adenosyl-L-methionine <-> precorrin-8X(7-) + S-adenosyl-L-homocysteine + 2 H(+)  (intracellular)

387. RXN-13824
   precorrin-6B + S-adenosyl-L-methionine <-> precorrin-7: C44H52N4O14 + S-adenosyl-L-homocysteine + CO(2) + 3 H(+)  (intracellular)

388. MNXR4115_i, EC 2.1.1.130
   H(+) + precorrin-3A(7-) + S-adenosyl-L-homocysteine <-> S-adenosyl-L-methionine + precorrin-2(7-)  (intracellular)

389. MNXR63613_i, EC 4.99.1.3
   4 H(+) + cobalt-precorrin-2 <-> precorrin-2(7-) + Co(2+)  (intracellular)
   Genes: MetaCyc_GH9O_1078_MONOMER

390. MNXR61936_i, EC 1.3.1.76
   2 H(+) + NADH(2-) + sirohydrochlorin <-> H(+) + precorrin-2(7-) + NAD(+)  (intracellular)
   Genes: MetaCyc_GH9O_4317_MONOMER

391. MNXR61443_i, EC 1.1.1.178
   H(+) + NADH(2-) + 2-methylacetoacetyl-CoA(4-) <-> 2-methyl-3-hydroxybutyryl-CoA + NAD(+)  (intracellular)

392. MNXR64201_i, EC 4.2.1.17
   H2O + 2-methylbut-2-enoyl-CoA <-> 2-methyl-3-hydroxybutyryl-CoA  (intracellular)

393. MNXR22890_i, EC 1.1.1.1
   H(+) + NADH(2-) + isobutyraldehyde <-> isobutanol + NAD(+)  (intracellular)
   Genes: MetaCyc_GH9O_1491_MONOMER or MetaCyc_GH9O_1728_MONOMER or MetaCyc_GH9O_2684_MONOMER

394. RXN0-7024
   (-)-ureidoglycolate + NAD(+) <-> oxalurate + NADH(2-) + H(+)  (intracellular)
   Genes: MetaCyc_GH9O_3029_MONOMER

395. MNXR22908_i, EC 1.1.1.1
   H(+) + NADH(2-) + 2-methylbutanal <-> 2-methylbutan-1-ol + NAD(+)  (intracellular)
   Genes: MetaCyc_GH9O_1491_MONOMER or MetaCyc_GH9O_1728_MONOMER or MetaCyc_GH9O_2684_MONOMER

396. MNXR64215_i, EC 1.1.1.-
   H2O + 2 NAD(+) + UDP-N-acetyl-alpha-D-mannosamine <-> 3 H(+) + 2 NADH(2-) + UDP-N-acetyl-beta-D-mannosaminouronate  (intracellular)
   Genes: MetaCyc_GH9O_4856_MONOMER

397. MNXR56888_i, EC 2.4.1.180
   H(+) + UDP + beta-D-ManNAcA-(1->4)-alpha-D-GlcNAc-1-diphospho-ditrans,octacis-undecaprenol <-> N-acetyl-D-glucosaminyldiphospho-ditrans,octacis-undecaprenol + UDP-N-acetyl-beta-D-mannosaminouronate  (intracellular)
   Genes: MetaCyc_GH9O_4864_MONOMER

398. UDP-N-acetyl-D-glucosamine:undecaprenyl-phosphate N-acetyl-D-glucosamine phosphotransferase (MNXR39721_i), EC 2.7.8.33
   UDP-N-acetyl-alpha-D-glucosamine(2-) + ditrans,octacis-undecaprenyl phosphate <-> N-acetyl-D-glucosaminyldiphospho-ditrans,octacis-undecaprenol + UMP(2-)  (intracellular)
   Genes: MetaCyc_GH9O_4853_MONOMER

399. MNXR37391_i, EC 2.7.8.13
   ditrans,octacis-undecaprenyl phosphate + UDP-N-acetylmuramoyl-L-alanyl-γ-D-glutamyl-L-lysyl-D-alanine <-> N-acetylmuramoyl-L-alanyl-γ-D-glutamyl-L-lysyl- D-alanyl-diphosphoundecaprenol + UMP(2-)  (intracellular)
   Genes: MetaCyc_GH9O_158_MONOMER

400. MNXR62354_i, EC 2.4.1.227
   H(+) + N-acetylmuramoyl-L-alanyl-D-glutamyl-L-lysyl-D-alanine-diphosphoundecaprenyl-N-acetylglucosamine + UDP <-> N-acetylmuramoyl-L-alanyl-γ-D-glutamyl-L-lysyl- D-alanyl-diphosphoundecaprenol + UDP-N-acetyl-alpha-D-glucosamine(2-)  (intracellular)
   Genes: MetaCyc_GH9O_161_MONOMER

401. MNXR62270_i, EC 2.4.1.227
   H(+) + N-acetylglucosamine--N-acetylmuramyl-(pentapeptide) pyrophosphoryl-decaprenol + UDP <-> N-acetylmuramoyl-pentapeptide-diphospho-decaprenol + UDP-N-acetyl-alpha-D-glucosamine(2-)  (intracellular)
   Genes: MetaCyc_GH9O_161_MONOMER

402. MNXR62269_i, EC 2.7.8.-
   UDP-N-acetylmuramoyl-L-alanyl-D-glutamyl-6-carboxy-L-lysyl-D-alanyl-D-alanine + trans,octacis-decaprenyl phosphate <-> N-acetylmuramoyl-pentapeptide-diphospho-decaprenol + UMP(2-)  (intracellular)
   Genes: MetaCyc_GH9O_158_MONOMER

403. MNXR36198_i, EC 2.7.8.13
   UDP-N-acetylmuramoyl-L-alanyl-gamma-D-glutamyl-L-lysyl-D-alanyl-D-alanine(3-) + ditrans,octacis-undecaprenyl phosphate <-> undecaprenyldiphosphonato-N-acetylmuramoyl-L-alanyl-D-gamma-glutamyl-L-lysyl-D-alanyl-D-alanine + UMP(2-)  (intracellular)
   Genes: MetaCyc_GH9O_158_MONOMER

404. RXN-14025
   UMP(2-) + H2O <-> uridine + phosphate  (intracellular)
   Genes: MetaCyc_GH9O_3066_MONOMER

405. MNXR64216_i, EC 3.6.1.45
   H2O + UDP-sugar <-> 2 H(+) + alpha-D-hexose 1-phosphate(2-) + UMP(2-)  (intracellular)
   Genes: MetaCyc_GH9O_3066_MONOMER

406. MNXR38095_i, EC 2.3.1.129
   UDP-N-acetyl-alpha-D-glucosamine(2-) + an (3R)-3-hydroxymyristoyl-[acp] <-> UDP-3-O-[(3R)-3-hydroxytetradecanoyl]-N-acetyl-alpha-D-glucosamine + holo-[acyl-carrier protein]  (intracellular)
   Genes: MetaCyc_GH9O_291_MONOMER

407. MNXR37479_i
   intracellular S0 + holo-[acyl-carrier protein] <-> a perthiol + intracellular S0  (intracellular)

408. MNXR37480_i
   a DsrEFH complex + a perthiol <-> [DsrEFH complex] persulfide + holo-[acyl-carrier protein]  (intracellular)

409. MNXR21810_i
   a DsrEFH complex + [DsrC] persulfide <-> [DsrEFH complex] persulfide + a DsrC sulfur carrier protein  (intracellular)

410. MNXR21792_i
   a DsrC protein with an intramolecular disulfide bond <-> a DsrC sulfur carrier protein  (intracellular)

411. MNXR21790_i, EC 1.8.99.1
   3 H2O + [DsrC] persulfide <-> HSO(3)(-) + a DsrC sulfur carrier protein  (intracellular)
   Genes: MetaCyc_GH9O_3647_MONOMER or MetaCyc_GH9O_3648_MONOMER

412. MNXR23192_i
   H(+) + HSO(3)(-) <-> HSO(3)(-)  (intracellular)

413. MNXR21811_i, EC 1.8.99.1
   3 H2O + [DsrC] persulfide <-> HSO(3)(-) + a DsrC protein with an intramolecular disulfide bond  (intracellular)
   Genes: MetaCyc_GH9O_3647_MONOMER or MetaCyc_GH9O_3648_MONOMER

414. MNXR37478_i
   a DsrC protein with an intramolecular disulfide bond + hydrogen sulfide <-> [DsrC] persulfide  (intracellular)

415. MNXR37931_i
   a cis-Δ3-decenoyl-[acp] + a malonyl-[acp] <-> a 3-oxo-cis-Δ5-dodecenoyl-[acp] + CO(2) + holo-[acyl-carrier protein]  (intracellular)
   Genes: MetaCyc_GH9O_590_MONOMER

416. MNXR24130_i, EC 1.1.1.100
   H(+) + a 3-oxo-cis-Δ5-dodecenoyl-[acp] + NADPH <-> a 3R-hydroxy cis Δ5-dodecenoyl-[acp] + NADP(+)  (intracellular)
   Genes: MetaCyc_GH9O_2325_MONOMER

417. MNXR24131_i, EC 4.2.1.59
   a trans-Δ3-cis-Δ5-dodecenoyl-[acp] + H2O <-> a 3R-hydroxy cis Δ5-dodecenoyl-[acp]  (intracellular)

418. MNXR64024_i, EC 1.1.1.100
   H(+) + a cis,cis-delta5,23-3-oxo-C42:2-[acp] + NADPH <-> a cis,cis-delta5,23-3-hydroxyC42:2-[acp] + NADP(+)  (intracellular)
   Genes: MetaCyc_GH9O_2325_MONOMER

419. MNXR64017_i, EC 1.1.1.100
   H(+) + a cis,cis-delta15,33-3-oxo-C52:2-[acp] + NADPH <-> a cis,cis-delta15,33-3-hydroxy C52:2-[acp] + NADP(+)  (intracellular)
   Genes: MetaCyc_GH9O_2325_MONOMER

420. MNXR23932_i, EC 1.1.1.100
   H(+) + a 3-oxo-stearoyl-[acp] + NADPH <-> a (R)-3-hydroxystearoyl-[acp] + NADP(+)  (intracellular)
   Genes: MetaCyc_GH9O_2325_MONOMER